A KEGG organism pathway
Organism: Borreliella spielmanii (Prokaryotes > Bacteria > Spirochaetota > Borreliella)
Genes are placed on KEGG's reference pathway by orthology. The organism may not use every step.

## Reaction sequence 1
1. Glycerone phosphate <=> D-Glyceraldehyde 3-phosphate. D-Glyceraldehyde 3-phosphate <=> Glycerone phosphate (R01015, EC 5.3.1.1). Catalysed by triosephosphate isomerase (TIM): tpiA (QIA25_00880).
2. D-Glyceraldehyde 3-phosphate <=> 3-Phospho-D-glyceroyl phosphate. D-Glyceraldehyde 3-phosphate + Orthophosphate + NAD+ <=> 3-Phospho-D-glyceroyl phosphate + NADH + H+ (R01061, EC 1.2.1.12). Catalysed by glyceraldehyde 3-phosphate dehydrogenase (phosphorylating): gap (QIA25_00890).
3. 3-Phospho-D-glyceroyl phosphate <=> 3-Phospho-D-glycerate. ATP + 3-Phospho-D-glycerate <=> ADP + 3-Phospho-D-glyceroyl phosphate (R01512, EC 2.7.2.3). Catalysed by phosphoglycerate kinase: QIA25_00885.
4. 3-Phospho-D-glycerate <=> 2-Phospho-D-glycerate. 2-Phospho-D-glycerate <=> 3-Phospho-D-glycerate (R01518, EC 5.4.2.11). Catalysed by 2,3-bisphosphoglycerate-dependent phosphoglycerate mutase: gpmA (QIA25_03920).
5. 2-Phospho-D-glycerate <=> Phosphoenolpyruvate. 2-Phospho-D-glycerate <=> Phosphoenolpyruvate + H2O (R00658, EC 4.2.1.11). Catalysed by enolase 1/2/3: eno (QIA25_02255).
6. Phosphoenolpyruvate => Pyruvate. ATP + Pyruvate <=> ADP + Phosphoenolpyruvate (R00200, EC 2.7.1.40). Catalysed by pyruvate kinase: pyk (QIA25_02310).

## Reaction sequence 2
1. beta-D-Glucose 6-phosphate => D-Glucono-1,5-lactone 6-phosphate. beta-D-Glucose 6-phosphate + NADP+ <=> D-Glucono-1,5-lactone 6-phosphate + NADPH + H+ (R02736, EC 1.1.1.363, 1.1.1.49). Catalysed by glucose-6-phosphate 1-dehydrogenase: zwf (QIA25_03810). Alternatively: beta-D-Glucose 6-phosphate + NAD+ <=> D-Glucono-1,5-lactone 6-phosphate + NADH + H+ (R10907, EC 1.1.1.363). Catalysed by glucose-6-phosphate 1-dehydrogenase: zwf.
2. D-Glucono-1,5-lactone 6-phosphate => 6-Phospho-D-gluconate. D-Glucono-1,5-lactone 6-phosphate + H2O <=> 6-Phospho-D-gluconate (R02035, EC 3.1.1.31). Catalysed by 6-phosphogluconolactonase: QIA25_01710.
3. 6-Phospho-D-gluconate => D-Ribulose 5-phosphate. 6-Phospho-D-gluconate + NADP+ <=> D-Ribulose 5-phosphate + CO2 + NADPH + H+ (R01528, EC 1.1.1.44). Catalysed by 6-phosphogluconate dehydrogenase: gnd (QIA25_03395). Alternatively: 6-Phospho-D-gluconate + NAD+ <=> D-Ribulose 5-phosphate + CO2 + NADH + H+ (R10221, EC 1.1.1.343). Catalysed by 6-phosphogluconate dehydrogenase: gnd.

## Reaction sequence 3
1. Acetyl-CoA <=> Acetyl phosphate. Acetyl-CoA + Orthophosphate <=> CoA + Acetyl phosphate (R00230, EC 2.3.1.8). Catalysed by phosphate acetyltransferase: pta (QIA25_03540).
2. Acetyl phosphate <=> Acetate. ATP + Acetate <=> ADP + Acetyl phosphate (R00315, EC 2.7.2.1). Catalysed by acetate kinase: QIA25_03730.

## Reaction sequence 4 (genes listed for only part of it)
1. alpha-D-Glucose => alpha-D-Glucose 6-phosphate. Reaction R01786 or R02189 or R09085. No gene is listed for this step.
2. alpha-D-Glucose 6-phosphate <=> D-Fructose 6-phosphate (R13199, EC 5.3.1.9). Catalysed by glucose-6-phosphate isomerase: QIA25_04285.
3. D-Fructose 6-phosphate => D-Fructose 1,6-bisphosphate. ATP + D-Fructose 6-phosphate <=> ADP + D-Fructose 1,6-bisphosphate (R00756, EC 2.7.1.11). Catalysed by 6-phosphofructokinase 1: QIA25_04270.
4. D-Fructose 1,6-bisphosphate <=> Glycerone phosphate + D-Glyceraldehyde 3-phosphate (R01068, EC 4.1.2.13). Catalysed by fructose-bisphosphate aldolase, class II: fbaA (QIA25_02815).
5. Glycerone phosphate <=> D-Glyceraldehyde 3-phosphate. Reaction R01015 (tpiA), as in step 1 of reaction sequence 1.
6. D-Glyceraldehyde 3-phosphate <=> 3-Phospho-D-glyceroyl phosphate. Reaction R01061 (gap), as in step 2 of reaction sequence 1.
7. 3-Phospho-D-glyceroyl phosphate <=> 3-Phospho-D-glycerate. Reaction R01512 (QIA25_00885), as in step 3 of reaction sequence 1.
8. 3-Phospho-D-glycerate <=> 2-Phospho-D-glycerate. Reaction R01518 (gpmA), as in step 4 of reaction sequence 1.
9. 2-Phospho-D-glycerate <=> Phosphoenolpyruvate. Reaction R00658 (eno), as in step 5 of reaction sequence 1.
10. Phosphoenolpyruvate => Pyruvate. Reaction R00200 (pyk), as in step 6 of reaction sequence 1.

## Further reactions
  Acetoacetyl-CoA <=> Acetyl-CoA. 2 Acetyl-CoA <=> CoA + Acetoacetyl-CoA (R00238, EC 2.3.1.9). Catalysed by acetyl-CoA C-acetyltransferase: QIA25_01145.
  D-Erythrose 4-phosphate + Glycerone phosphate => Sedoheptulose 1,7-bisphosphate. Sedoheptulose 1,7-bisphosphate <=> Glycerone phosphate + D-Erythrose 4-phosphate (R01829, EC 4.1.2.13). Catalysed by fructose-bisphosphate aldolase, class II: fbaA.
  D-Ribose 5-phosphate <=> D-Ribulose 5-phosphate (R01056, EC 5.3.1.6). Catalysed by ribose 5-phosphate isomerase A: rpiA (QIA25_03915).
  Glycine => L-Serine. 5,10-Methylenetetrahydrofolate + Glycine + H2O <=> Tetrahydrofolate + L-Serine (R00945, EC 2.1.2.1). Catalysed by glycine hydroxymethyltransferase: glyA (QIA25_03600).
  10-Formyltetrahydrofolate => 5,10-Methenyltetrahydrofolate. 5,10-Methenyltetrahydrofolate + H2O <=> 10-Formyltetrahydrofolate + H+ (R01655, EC 3.5.4.9). Catalysed by methylenetetrahydrofolate dehydrogenase (NADP+) / methenyltetrahydrofolate cyclohydrolase: QIA25_00740.
  5,10-Methenyltetrahydrofolate => 5,10-Methylenetetrahydrofolate. 5,10-Methylenetetrahydrofolate + NADP+ <=> 5,10-Methenyltetrahydrofolate + NADPH (R01220, EC 1.5.1.5). Catalysed by methylenetetrahydrofolate dehydrogenase (NADP+) / methenyltetrahydrofolate cyclohydrolase: QIA25_00740.
  D-Ribose 5-phosphate <=> 5-Phospho-alpha-D-ribose 1-diphosphate. ATP + D-Ribose 5-phosphate <=> AMP + 5-Phospho-alpha-D-ribose 1-diphosphate (R01049, EC 2.7.6.1). Catalysed by ribose-phosphate pyrophosphokinase: QIA25_03310.
  alpha-D-Glucose 6-phosphate <=> beta-D-Fructose 6-phosphate (R02740, EC 5.3.1.9). Catalysed by glucose-6-phosphate isomerase: QIA25_04285.

Name of this pathway: Carbon metabolism - Borreliella spielmanii
KEGG pathway bspi01200
Class: Pathway map

Carbon metabolism is the most basic aspect of life. This map presents an overall view of central carbon metabolism, where the number of carbons is shown for each compound denoted by a circle, excluding a cofactor (CoA, CoM, THF, or THMPT) that is replaced by an asterisk. The map contains carbon utilization pathways of glycolysis (map00010), pentose phosphate pathway (map00030), and citrate cycle (map00020), and six known carbon fixation pathways (map00710 and map00720) as well as some pathways of methane metabolism (map00680). The six carbon fixation pathways are: (1) reductive pentose phosphate cycle (Calvin cycle) in plants and cyanobacteria that perform oxygenic photosynthesis, (2) reductive citrate cycle in photosynthetic green sulfur bacteria and some chemolithoautotrophs, (3) 3-hydroxypropionate bi-cycle in photosynthetic green nonsulfur bacteria, two variants of 4-hydroxybutyrate pathways in Crenarchaeota called (4) hydroxypropionate-hydroxybutyrate cycle and (5) dicarboxylate-hydroxybutyrate cycle, and (6) reductive acetyl-CoA pathway in methanogenic bacteria.

## Modules complete in this genome
  Glycolysis, core module involving three-carbon compounds (M00002)
  PRPP biosynthesis, ribose-5P => PRPP (M00005)
  Pentose phosphate pathway, oxidative phase, glucose-6P => ribulose-5P (M00006)
  Phosphate acetyltransferase-acetate kinase pathway, acetyl-CoA => acetate (M00579)
